One subsystem of iCN718 strain model 470.1822, a genome-scale metabolic model of Acinetobacter baumannii strain 470.1822: 10 reactions and 8 genes.

reaction | equation | compartment | EC | gene rule | PMID
Glutamine-fructose-6-phosphate transaminase | D-Fructose 6-phosphate + L-Glutamine => D-Glucosamine 6-phosphate + L-Glutamate | cytosol | 2.6.1.16 | ABAYE0089 | -
Phosphoglucosamine mutase | D-Glucosamine 1-phosphate <=> D-Glucosamine 6-phosphate | cytosol | 5.4.2.10 | ABAYE0167 | -
Glucosamine-1-phosphate N-acetyltransferase | Acetyl-CoA + D-Glucosamine 1-phosphate => N-Acetyl-D-glucosamine 1-phosphate + CoA + H+ | cytosol | 2.3.1.157, 2.3.1.4 | ABAYE0090 | -
UDP-N-acetylglucosamine diphosphorylase | N-Acetyl-D-glucosamine 1-phosphate + H+ + UTP C9H11N2O15P3 <=> Diphosphate + UDP-N-acetyl-D-glucosamine | cytosol | 2.7.7.23 | ABAYE0090 | -
UDP-N-acetyl-D-glucosamine 2-epimerase (Hydrolysis) | H2O + UDP-N-acetyl-D-glucosamine <=> N-Acetyl-D-mannosamine + H+ + UDP C9H11N2O12P2 | cytosol | 3.2.1.183, 5.1.3.14, 5.1.3.7 | ABAYE0969 | -
UDP-N-acetylglucosamine 2-epimerase | UDP-N-acetyl-D-glucosamine <=> UDP-N-acetyl-D-mannosamine | cytosol | 5.1.3.14 | ABAYE0969 | -
UDP-N-acetyl-D-mannosamine oxidoreductase | H2O + 2 NAD+ + UDP-N-acetyl-D-mannosamine => 3 H+ + 2 NADH + UDP-N-acetyl-D-mannosaminouronate | cytosol | 1.1.1.336 | ABAYE3815 | -
UDP-N-acetylglucosamine 1-carboxyvinyltransferase | Phosphoenolpyruvate + UDP-N-acetyl-D-glucosamine => Phosphate + UDP-N-acetyl-3-O-(1-carboxyvinyl)-D-glucosamine | cytosol | 2.5.1.7 | ABAYE3133 | -
UDP-N-acetylenolpyruvoylglucosamine reductase | H+ + NADPH + UDP-N-acetyl-3-O-(1-carboxyvinyl)-D-glucosamine => NADP+ + UDP-N-acetylmuramate | cytosol | 1.3.1.98 | ABAYE1526 | -
Beta-N-acetylhexosaminidase, cytosol | N,N'-diacetylchitobiose + H2O => 2 N-Acetyl-D-glucosamine | cytosol | 3.2.1.52 | ABAYE3272 | -

Subsystem: Aminosugars metabolism